Degradation of flavonoids - Serratia sp. NGAS9
KEGG pathway sern00946
Organism: Serratia sp. NGAS9 (Prokaryotes > Bacteria > Enterobacteria > Serratia)
The steps and any description are KEGG's general ones. This genome's genes are matched to them by orthology.
Only part of this genome's gene assignments is listed here.
Class: Metabolism > Biosynthesis of other secondary metabolites

Reactions
- Daidzin => Daidzein. Daidzin + H2O <=> Daidzein + beta-D-Glucose (R13051, EC 3.2.1.21). Catalysed by beta-glucosidase: bglX (GUC32_06325).
- Genistin => Genistein. Genistin + H2O <=> Genistein + beta-D-Glucose (R13052, EC 3.2.1.21). Catalysed by beta-glucosidase: bglX.
- Isoquercitrin => Quercetin. Isoquercitrin + H2O <=> Quercetin + beta-D-Glucose (R13065, EC 3.2.1.21). Catalysed by beta-glucosidase: bglX.
- Naringenin 7-O-beta-D-glucoside => Naringenin. Naringenin 7-O-beta-D-glucoside + H2O <=> Naringenin + beta-D-Glucose (R13081, EC 3.2.1.21). Catalysed by beta-glucosidase: bglX.
